Cardiolipin Biosynthesis CL(22:6(4Z,7Z,10Z,13Z,16Z,19Z)/20:3(11Z,14Z,17Z)/22:5(7Z,10Z,13Z,16Z,19Z)/18:1(9Z)) (SMP0335246)

Organism: Mus musculus
Category: Metabolite Pathway / Metabolic

Summary
Cardiolipin (CL) is an important component of the inner mitochondrial membrane where it constitutes about 20% of the total lipid composition. It is essential for the optimal function of numerous enzymes that are involved in mitochondrial energy metabolism (Wikipedia). Cardiolipin biosynthesis occurs mainly in the mitochondria, but there also exists an alternative synthesis route for CDP-diacylglycerol that takes place in the endoplasmic reticulum. This second route may supplement this pathway. All membrane-localized enzymes are coloured dark green in the image. First, dihydroxyacetone phosphate (or glycerone phosphate) from glycolysis is used by the cytosolic enzyme glycerol-3-phosphate dehydrogenase [NAD(+)] to synthesize sn-glycerol 3-phosphate. Second, the mitochondrial outer membrane enzyme glycerol-3-phosphate acyltransferase esterifies an acyl-group to the sn-1 position of sn-glycerol 3-phosphate to form 1-acyl-sn-glycerol 3-phosphate (lysophosphatidic acid or LPA). Third, the enzyme 1-acyl-sn-glycerol-3-phosphate acyltransferase converts LPA into phosphatidic acid (PA or 1,2-diacyl-sn-glycerol 3-phosphate) by esterifying an acyl-group to the sn-2 position of the glycerol backbone. PA is then transferred to the inner mitochondrial membrane to continue cardiolipin synthesis. Fourth, magnesium-dependent phosphatidate cytidylyltransferase catalyzes the conversion of PA into CDP-diacylglycerol. Fifth, CDP-diacylglycerol--glycerol-3-phosphate 3-phosphatidyltransferase synthesizes phosphatidylglycerophosphate (PGP). Sixth, phosphatidylglycerophosphatase and protein-tyrosine phosphatase dephosphorylates PGP to form phosphatidylglycerol (PG). Last, cardiolipin synthase catalyzes the synthesis of cardiolipin by transferring a phosphatidyl group from a second CDP-diacylglycerol to PG. It requires a divalent metal cation cofactor.

References
PMID 3027100, PMID 3755721, PMID 3015943, PMID 1721057, PMID 16682971, PMID 16141072